Tetrahydrobiopterin metabolism in Streptococcus mutans TCI 400
Subsystem of AGORA2 Streptococcus mutans TCI 400, a genome-scale metabolic model of Streptococcus mutans TCI 400, version 2.01. It holds 3 reactions and 3 genes.

1. 6, 7-Dihydropteridine Reductase, EC 1.5.1.34
   6,7-dihydrobiopterin + H+ + NADH → NAD+ + 5,6,7,8-tetrahydrobiopterin  (cytosol)
   Genes: K3Y_RS0105505 or K3Y_RS0107055

2. GTP Cyclohydrolase I, EC 3.5.4.16
   GTP + H2O → 7,8-dihydroneopterin 3-triphosphate(4-) + Formate + H+  (cytosol)
   Genes: K3Y_RS0104240

3. NADPH:6, 7-Dihydropteridine Oxidoreductase Ec:1.5.1.34
   6,7-dihydrobiopterin + H+ + NADPH → NADP+ + 5,6,7,8-tetrahydrobiopterin  (cytosol)
   Genes: K3Y_RS0107055 or K3Y_RS0105505